m9-EX_glc__D_e10.0-EX_met__L_e8.33Context_Model (extrevaro/e-merlin): Pyruvate metabolism
Organism: Escherichia coli str. K-12 substr. MG1655
5 reactions and 15 genes.
The model file names no subsystems; reactions are grouped by the subsystem or pathway that their identifiers have in BiGG, VMH, KEGG or MetaCyc, so a group may be only a fragment of its pathway.

1. Acetate kinase (ACKr), EC 2.7.2.1, 2.7.2.15
   Acetate + ATP C10H12N5O13P3 <=> Acetyl phosphate + ADP C10H12N5O10P2  (cytosol)
   Genes: purT [b1849] or ackA [b2296] or tdcD [b3115]

2. Phosphotransacetylase (PTAr), EC 2.3.1.8
   Acetyl-CoA + Phosphate <=> Acetyl phosphate + CoA  (cytosol)
   Genes: pta [b2297] or eutD [b2458]

3. Oxaloacetate decarboxylase (OAADC), EC 1.1.1.38, 1.1.1.40, 4.1.1.3
   H+ + Oxaloacetate => CO2 + Pyruvate  (cytosol)
   Genes: eda [b1850]

4. Pyruvate formate lyase (PFL), EC 2.3.1.54
   CoA + Pyruvate => Acetyl-CoA + Formate  (cytosol)
   Genes: (pflA [b0902] and pflB [b0903]) or (pflA [b0902] and tdcE [b3114]) or (pflD [b3951] and pflC [b3952]) or (pflA [b0902] and pflB [b0903] and grcA [b2579])

5. Pyruvate synthase (POR5)
   CoA + 2 Flavodoxin semi oxidized + Pyruvate <=> Acetyl-CoA + CO2 + 2 Flavodoxin reduced + H+  (cytosol)
   Genes: (fldA [b0684] and ydbK [b1378]) or (ydbK [b1378] and fldB [b2895])